tRNA charging in an organism or community that the file does not name
Subsystem of Cecum.out.p_ctg.gfa.seq.fa.len.circular.fa.009 (ParkinsonLab/ChickenGIT_modeling), a genome-scale metabolic model of an organism or community that the file does not name. It holds 20 reactions and 21 genes.

1. L-Tyrosine:tRNA(Tyr) ligase (AMP-forming), EC 6.1.1.1
   ATP + L-Tyrosine + tRNA(Tyr) ⇌ PPi + H+ + AMP + L-Tyrosyl-tRNA(Tyr)  (cytosol)
   Genes: Cecum_out_p_ctg_gfa_seq_fa_len_circular__1517996_1516782 or Cecum_out_p_ctg_gfa_seq_fa_len_circular__1560863_1561942

2. L-Alanine:tRNA(Ala) ligase (AMP-forming), EC 6.1.1.7
   ATP + L-Alanine + tRNA(Ala) ⇌ PPi + H+ + AMP + L-Alanyl-tRNA  (cytosol)
   Genes: Cecum_out_p_ctg_gfa_seq_fa_len_circular__1257220_1258965

3. L-Arginine:tRNA(Arg) ligase (AMP-forming), EC 6.1.1.19
   ATP + L-Arginine + tRNA(Arg) ⇌ PPi + H+ + AMP + L-Arginyl-tRNA  (cytosol)
   Genes: Cecum_out_p_ctg_gfa_seq_fa_len_circular__125934_124231

4. L-Asparagine:tRNA(Asn) ligase (AMP-forming), EC 6.1.1.22
   ATP + L-Asparagine + tRNA(Asn) ⇌ PPi + H+ + AMP + Asn-tRNA(Asn)  (cytosol)
   Genes: Cecum_out_p_ctg_gfa_seq_fa_len_circular__1177650_1179032

5. L-Cysteine:tRNA(Cys) ligase (AMP-forming), EC 6.1.1.16
   ATP + L-Cysteine + tRNA(Cys) ⇌ PPi + H+ + AMP + L-Cysteinyl-tRNA(Cys)  (cytosol)
   Genes: Cecum_out_p_ctg_gfa_seq_fa_len_circular__1347234_1348634

6. L-Glutamine:tRNA(Gln) ligase (AMP-forming), EC 6.1.1.18
   ATP + L-Glutamine + tRNA(Gln) ⇌ PPi + H+ + AMP + Gln-tRNA(Gln)  (cytosol)

7. Glycine:tRNA(Gly) ligase (AMP-forming), EC 6.1.1.14
   ATP + Glycine + tRNA(Gly) → PPi + H+ + AMP + Glycyl-tRNA(Gly)  (cytosol)
   Genes: Cecum_out_p_ctg_gfa_seq_fa_len_circular__76755_75382

8. L-Histidine:tRNA(His) ligase (AMP-forming), EC 6.1.1.21
   ATP + L-Histidine + tRNA(His) ⇌ PPi + H+ + AMP + L-Histidyl-tRNA(His)  (cytosol)
   Genes: Cecum_out_p_ctg_gfa_seq_fa_len_circular__1179065_1180309

9. L-Isoleucine:tRNA(Ile) ligase (AMP-forming), EC 6.1.1.5
   ATP + L-Isoleucine + tRNA(Ile) → PPi + H+ + AMP + L-Isoleucyl-tRNA(Ile)  (cytosol)
   Genes: Cecum_out_p_ctg_gfa_seq_fa_len_circular__1328373_1330991 or Cecum_out_p_ctg_gfa_seq_fa_len_circular__1603313_1606069

10. L-Leucine:tRNA(Leu) ligase (AMP-forming), EC 6.1.1.4
   ATP + L-Leucine + tRNA(Leu) ⇌ PPi + H+ + AMP + L-Leucyl-tRNA  (cytosol)
   Genes: Cecum_out_p_ctg_gfa_seq_fa_len_circular__1328373_1330991

11. L-Methionine:tRNAMet ligase (AMP-forming), EC 6.1.1.10
   ATP + L-Methionine + tRNA(Met) ⇌ PPi + H+ + AMP + L-Methionyl-tRNA  (cytosol)
   Genes: Cecum_out_p_ctg_gfa_seq_fa_len_circular__1474887_1476359

12. L-Phenylalanine:tRNA(Ala) ligase (AMP-forming), EC 6.1.1.20
   ATP + L-Phenylalanine + tRNA(Phe) ⇌ PPi + H+ + AMP + L-Phenylalanyl-tRNA(Phe)  (cytosol)
   Genes: Cecum_out_p_ctg_gfa_seq_fa_len_circular__1318455_1319474 and Cecum_out_p_ctg_gfa_seq_fa_len_circular__1319494_1321902

13. L-Proline:tRNA(Pro) ligase (AMP-forming), EC 6.1.1.15
   ATP + L-Proline + tRNA(Pro) ⇌ PPi + 2 H+ + AMP + L-Prolyl-tRNA(Pro)  (cytosol)
   Genes: Cecum_out_p_ctg_gfa_seq_fa_len_circular__532583_531381

14. L-Serine:tRNA(Ser) ligase (AMP-forming), EC 6.1.1.11
   ATP + L-Serine + tRNA(Ser) ⇌ PPi + 2 H+ + AMP + L-Seryl-tRNA(Ser)  (cytosol)
   Genes: Cecum_out_p_ctg_gfa_seq_fa_len_circular__447306_448562

15. L-Threonine:tRNA(Thr) ligase (AMP-forming), EC 6.1.1.3
   ATP + L-Threonine + tRNA(Thr) ⇌ PPi + 2 H+ + AMP + L-Threonyl-tRNA(Thr)  (cytosol)
   Genes: Cecum_out_p_ctg_gfa_seq_fa_len_circular__1072468_1074381

16. L-Tryptophan -tRNA(Trp) ligase (AMP-forming), EC 6.1.1.2
   ATP + L-Tryptophan + tRNA(Trp) → PPi + H+ + AMP + L-Tryptophanyl-tRNA(Trp)  (cytosol)
   Genes: Cecum_out_p_ctg_gfa_seq_fa_len_circular__181562_180573

17. L-Valine:tRNAVal ligase (AMP-forming), EC 6.1.1.9
   ATP + L-Valine + tRNA(Val) ⇌ PPi + H+ + AMP + L-Valyl-tRNA(Val)  (cytosol)
   Genes: Cecum_out_p_ctg_gfa_seq_fa_len_circular__1328373_1330991 or Cecum_out_p_ctg_gfa_seq_fa_len_circular__1603313_1606069

18. L-Aspartate:tRNA(Asp) ligase (AMP-forming), EC 6.1.1.23
   ATP + L-Aspartate + tRNA(Asp) ⇌ PPi + H+ + AMP + L-Aspartyl-tRNA(Asp)  (cytosol)
   Genes: Cecum_out_p_ctg_gfa_seq_fa_len_circular__1169112_1167358 or Cecum_out_p_ctg_gfa_seq_fa_len_circular__335797_334076

19. L-Glutamate:tRNA(Glu) ligase (AMP-forming), EC 6.1.1.24
   ATP + L-Glutamate + tRNA-Glu → PPi + H+ + AMP + L-Glutamyl-tRNA-Glu  (cytosol)
   Genes: Cecum_out_p_ctg_gfa_seq_fa_len_circular__452888_451335

20. Lysyl-tRNA synthetase, EC 6.1.1.6
   ATP + L-Lysine + tRNA(Lys) ⇌ PPi + H+ + AMP + L-Lysine-tRNA (Lys)  (cytosol)
   Genes: Cecum_out_p_ctg_gfa_seq_fa_len_circular__1463826_1465283

Genes: Cecum_out_p_ctg_gfa_seq_fa_len_circular__1517996_1516782, Cecum_out_p_ctg_gfa_seq_fa_len_circular__1560863_1561942, Cecum_out_p_ctg_gfa_seq_fa_len_circular__1257220_1258965, Cecum_out_p_ctg_gfa_seq_fa_len_circular__125934_124231, Cecum_out_p_ctg_gfa_seq_fa_len_circular__1177650_1179032, Cecum_out_p_ctg_gfa_seq_fa_len_circular__1347234_1348634, Cecum_out_p_ctg_gfa_seq_fa_len_circular__76755_75382, Cecum_out_p_ctg_gfa_seq_fa_len_circular__1179065_1180309, Cecum_out_p_ctg_gfa_seq_fa_len_circular__1328373_1330991, Cecum_out_p_ctg_gfa_seq_fa_len_circular__1603313_1606069, Cecum_out_p_ctg_gfa_seq_fa_len_circular__1474887_1476359, Cecum_out_p_ctg_gfa_seq_fa_len_circular__1318455_1319474, Cecum_out_p_ctg_gfa_seq_fa_len_circular__1319494_1321902, Cecum_out_p_ctg_gfa_seq_fa_len_circular__532583_531381, Cecum_out_p_ctg_gfa_seq_fa_len_circular__447306_448562, Cecum_out_p_ctg_gfa_seq_fa_len_circular__1072468_1074381, Cecum_out_p_ctg_gfa_seq_fa_len_circular__181562_180573, Cecum_out_p_ctg_gfa_seq_fa_len_circular__1169112_1167358, Cecum_out_p_ctg_gfa_seq_fa_len_circular__335797_334076, Cecum_out_p_ctg_gfa_seq_fa_len_circular__452888_451335, Cecum_out_p_ctg_gfa_seq_fa_len_circular__1463826_1465283